Transport, extracellular in Kyrpidia tusciae DSM 2912
Subsystem of KBase model GCF_000092905.1, a genome-scale metabolic model of Kyrpidia tusciae DSM 2912. It holds 3 reactions and 3 genes.
The model file names no subsystems; reactions are grouped by the subsystem or pathway that their identifiers have in BiGG, VMH, KEGG or MetaCyc, so a group may be only a fragment of its pathway.

- Ca2+ [cytosol] + H+ [extracellular space] <=> Ca2+ [extracellular space] + H+ [cytosol]. calcium transport in/out via proton antiporter (EC 2.A.19.-.-), encoded by BTUS_RS02975.
- H+ [extracellular space] + L-Lactate [extracellular space] <=> H+ [cytosol] + L-Lactate [cytosol]. L-lactate reversible transport via proton symport, encoded by BTUS_RS13125.
- Phosphate [extracellular space] + 3 Na+ [extracellular space] <=> Phosphate [cytosol] + 3 Na+ [cytosol]. phosphate transport in/out via three Na+ symporter (EC 2.A.58.-.-), encoded by BTUS_RS06225.

Genes: BTUS_RS02975, BTUS_RS13125, BTUS_RS06225